iEC55989_1330 (pascalaldo/bigg_models_data): Transport, Inner Membrane (part 3 of 3)
Organism: an organism or community that the file does not name
335 reactions and 249 genes.
The model file names no subsystems; reactions are grouped by the subsystem or pathway that their identifiers have in BiGG, VMH, KEGG or MetaCyc, so a group may be only a fragment of its pathway.

reaction | equation | compartment | EC | gene rule | PMID
PGP141abcpp: phosphatidylglycerophosphate transport via ABC system (n-C14:1, periplasm) | ATP [cytosol] + H2O [cytosol] + Phosphatidylglycerophosphate (ditetradec-7-enoyl, n-C14:1) [cytosol] → ADP [cytosol] + H+ [cytosol] + Phosphatidylglycerophosphate (ditetradec-7-enoyl, n-C14:1) [periplasm] + Phosphate [cytosol] | several | - | EC55989_0959 | -
PGP160abcpp: phosphatidylglycerophosphate transport via ABC system (n-C16:0, periplasm) | ATP [cytosol] + H2O [cytosol] + Phosphatidylglycerophosphate (dihexadecanoyl, n-C16:0) [cytosol] → ADP [cytosol] + H+ [cytosol] + Phosphatidylglycerophosphate (dihexadecanoyl, n-C16:0) [periplasm] + Phosphate [cytosol] | several | - | EC55989_0959 | -
PGP161abcpp: phosphatidylglycerophosphate transport via ABC system (n-C16:1, periplasm) | ATP [cytosol] + H2O [cytosol] + Phosphatidylglycerophosphate (dihexadec-9-enoyl, n-C16:1) [cytosol] → ADP [cytosol] + H+ [cytosol] + Phosphatidylglycerophosphate (dihexadec-9-enoyl, n-C16:1) [periplasm] + Phosphate [cytosol] | several | - | EC55989_0959 | -
PGP180abcpp: phosphatidylglycerophosphate transport via ABC system (n-C18:0, periplasm) | ATP [cytosol] + H2O [cytosol] + Phosphatidylglycerophosphate (dioctadecanoyl, n-C18:0) [cytosol] → ADP [cytosol] + H+ [cytosol] + Phosphatidylglycerophosphate (dioctadecanoyl, n-C18:0) [periplasm] + Phosphate [cytosol] | several | - | EC55989_0959 | -
PGP181abcpp: phosphatidylglycerophosphate transport via ABC system (n-C18:1, periplasm) | ATP [cytosol] + H2O [cytosol] + Phosphatidylglycerophosphate (dioctadec-11-enoyl, n-C18:1) [cytosol] → ADP [cytosol] + H+ [cytosol] + Phosphatidylglycerophosphate (dioctadec-11-enoyl, n-C18:1) [periplasm] + Phosphate [cytosol] | several | - | EC55989_0959 | -
PHEMEabcpp: protoheme transport via ABC system (periplasm) | ATP [cytosol] + H2O [cytosol] + Protoheme [cytosol] → ADP [cytosol] + H+ [cytosol] + Protoheme [periplasm] + Phosphate [cytosol] | several | 3.6.3.41 | EC55989_2454 and EC55989_2453 and EC55989_2452 and EC55989_2451 and EC55989_2450 | -
PHEt2rpp: L-phenylalanine reversible transport via proton symport (periplasm) | H+ [periplasm] + L-Phenylalanine [periplasm] ⇌ H+ [cytosol] + L-Phenylalanine [cytosol] | several | - | EC55989_1604 or EC55989_0105 or EC55989_0567 | -
PNTOt4pp: Pantothenate sodium symporter (periplasm) | Sodium [periplasm] + (R)-Pantothenate [periplasm] → Sodium [cytosol] + (R)-Pantothenate [cytosol] | several | - | EC55989_3672 | -
PPALtpp: propanal transport via channel (periplasm) | Propanal [cytosol] ⇌ Propanal [periplasm] | several | - | - | -
PPAt4pp: Na+/Propionate symporter (periplasm) | Sodium [periplasm] + Propionate (n-C3:0) [periplasm] → Sodium [cytosol] + Propionate (n-C3:0) [cytosol] | several | - | EC55989_1126 | -
PPPNt2rpp: 3-phenylpropionate transport via proton symport, reversible (periplasm) | H+ [periplasm] + Phenylpropanoate [periplasm] ⇌ H+ [cytosol] + Phenylpropanoate [cytosol] | several | - | EC55989_2822 | -
PROGLYabcpp: L-Prolinylglycine (Pro-Gly) transport via ABC system (periplasm) | ATP [cytosol] + H2O [cytosol] + L-Prolinylglycine [periplasm] → ADP [cytosol] + H+ [cytosol] + Phosphate [cytosol] + L-Prolinylglycine [cytosol] | several | - | EC55989_3996 and EC55989_3994 and EC55989_3993 and EC55989_3992 and EC55989_3991 | -
PROabcpp: L-proline transport via ABC system (periplasm) | ATP [cytosol] + H2O [cytosol] + L-Proline [periplasm] → ADP [cytosol] + H+ [cytosol] + Phosphate [cytosol] + L-Proline [cytosol] | several | - | EC55989_2945 and EC55989_2946 and EC55989_2947 | -
PROt2rpp: L-proline reversible transport via proton symport (periplasm) | H+ [periplasm] + L-Proline [periplasm] ⇌ H+ [cytosol] + L-Proline [cytosol] | several | - | EC55989_4601 | -
PROt4pp: Na+/Proline-L symporter (periplasm) | Sodium [periplasm] + L-Proline [periplasm] → Sodium [cytosol] + L-Proline [cytosol] | several | - | EC55989_1126 | -
PSCLYSt2pp: psicoselysine transport via proton symport (periplasm) | H+ [periplasm] + psicoselysine [periplasm] → H+ [cytosol] + psicoselysine [cytosol] | several | - | EC55989_3776 | -
PTRCabcpp: putrescine transport via ABC system (periplasm) | ATP [cytosol] + H2O [cytosol] + Putrescine [periplasm] → ADP [cytosol] + H+ [cytosol] + Phosphate [cytosol] + Putrescine [cytosol] | several | 3.6.3.31 | (EC55989_0899 and EC55989_0900 and EC55989_0901 and EC55989_0902) or (EC55989_1238 and EC55989_1237 and EC55989_1236 and EC55989_1235) or (EC55989_1572 and EC55989_1573 and EC55989_1574 and EC55989_1575) | -
PTRCORNt7pp: putrescine/ornithine antiporter (periplasm) | Ornithine [cytosol] + Putrescine [periplasm] ⇌ Ornithine [periplasm] + Putrescine [cytosol] | several | - | EC55989_0676 | -
ARGORNt7pp: arginine/ornithine antiporter (periplasm) | L-Arginine [periplasm] + Ornithine [cytosol] ⇌ L-Arginine [cytosol] + Ornithine [periplasm] | several | - | EC55989_1770 | -
ARGAGMt7pp: Arginine/agmatine antiport (periplasm) | Agmatine [cytosol] + L-Arginine [periplasm] ⇌ Agmatine [periplasm] + L-Arginine [cytosol] | several | - | EC55989_4606 | -
ARGt3pp: L-arginine transport out via proton antiport (cytoplasm to periplasm) | L-Arginine [cytosol] + H+ [periplasm] → L-Arginine [periplasm] + H+ [cytosol] | several | - | EC55989_3211 | -
ARGabcpp: L-arginine transport via ABC system (periplasm) | L-Arginine [periplasm] + ATP [cytosol] + H2O [cytosol] → ADP [cytosol] + L-Arginine [cytosol] + H+ [cytosol] + Phosphate [cytosol] | several | 3.6.3.21 | (EC55989_2554 and EC55989_2551 and EC55989_2550 and EC55989_2552) or (EC55989_0908 and EC55989_0905 and EC55989_0906 and EC55989_0909 and EC55989_0907) | -
ORNabcpp: ornithine transport via ABC system (periplasm) | ATP [cytosol] + H2O [cytosol] + Ornithine [periplasm] → ADP [cytosol] + H+ [cytosol] + Ornithine [cytosol] + Phosphate [cytosol] | several | 3.6.3.21 | EC55989_2554 and EC55989_2551 and EC55989_2550 and EC55989_2552 | -
PTRCt2pp: putrescine transport in via proton symport | H+ [periplasm] + Putrescine [periplasm] → H+ [cytosol] + Putrescine [cytosol] | several | - | EC55989_1458 or EC55989_0676 | -
PYDAMtpp: pyridoxamine import | Pyridoxamine [periplasm] → Pyridoxamine [cytosol] | several | - | - | -
PYDXNtpp: pyridoxine import | Pyridoxine [periplasm] → Pyridoxine [cytosol] | several | - | - | -
PYDXtpp: pyridoxal import | Pyridoxal [periplasm] → Pyridoxal [cytosol] | several | - | - | -
QUIN2tpp: Quinate transport (periplasm) | Quinate [periplasm] ⇌ Quinate [cytosol] | several | - | - | -
RIBabcpp: D-ribose transport via ABC system (periplasm) | ATP [cytosol] + H2O [cytosol] + D-Ribose [periplasm] → ADP [cytosol] + H+ [cytosol] + Phosphate [cytosol] + D-Ribose [cytosol] | several | 3.6.3.17 | (EC55989_4789 and EC55989_4786 and EC55989_4787 and EC55989_4788) or (EC55989_4224 and EC55989_4226 and EC55989_4225 and EC55989_4223) | -
RMNtpp: L-rhamnose transport via proton symport (periplasm) | H+ [periplasm] + L-Rhamnose [periplasm] → H+ [cytosol] + L-Rhamnose [cytosol] | several | - | EC55989_4386 | -
SBTptspp: D-sorbitol transport via PEP:Pyr PTS (periplasm) | Phosphoenolpyruvate [cytosol] + D-Sorbitol [periplasm] → Pyruvate [cytosol] + D-Sorbitol 6-phosphate [cytosol] | several | - | EC55989_2705 and EC55989_2706 and EC55989_2964 and EC55989_2966 and EC55989_2965 | -
SERt2rpp: L-serine reversible transport via proton symport (periplasm) | H+ [periplasm] + L-Serine [periplasm] ⇌ H+ [cytosol] + L-Serine [cytosol] | several | - | EC55989_3075 or EC55989_3533 | -
SERt4pp: L-serine via sodium symport (periplasm) | Sodium [periplasm] + L-Serine [periplasm] → Sodium [cytosol] + L-Serine [cytosol] | several | - | EC55989_3503 | -
SKMt2pp: shikimate transport in via proton symport (periplasm) | H+ [periplasm] + Shikimate [periplasm] → H+ [cytosol] + Shikimate [cytosol] | several | - | EC55989_2218 | -
SUCptspp: sucrose transport via PEP:Pyr  (periplasm) | Phosphoenolpyruvate [cytosol] + Sucrose [periplasm] → Pyruvate [cytosol] + Sucrose 6-phosphate [cytosol] | several | - | EC55989_2707 and EC55989_2718 and EC55989_2705 and EC55989_2706 | -
SULFACabcpp: sulfoacetate transport via ABC system (periplasm) | ATP [cytosol] + H2O [cytosol] + sulfoacetate [periplasm] → ADP [cytosol] + H+ [cytosol] + Phosphate [cytosol] + sulfoacetate [cytosol] | several | - | EC55989_0985 and EC55989_0982 and EC55989_0983 | -
TARTt2_3pp: D-tartrate transport via proton symport (3 H) (periplasm) | 3 H+ [periplasm] + D-tartrate [periplasm] → 3 H+ [cytosol] + D-tartrate [cytosol] | several | - | EC55989_4614 | -
TAURabcpp: taurine transport via ABC system (periplasm) | ATP [cytosol] + H2O [cytosol] + Taurine [periplasm] → ADP [cytosol] + H+ [cytosol] + Phosphate [cytosol] + Taurine [cytosol] | several | 3.6.3.36 | EC55989_0372 and EC55989_0373 and EC55989_0374 | -
TDSR1: thiol:disulfide reductase (DsbC) | protein disulfide isomerase II (oxidized) [periplasm] + fused thiol:disulfide interchange protein (reduced) [cytosol] → protein disulfide isomerase II (reduced) [periplasm] + fused thiol:disulfide interchange protein (oxidized) [cytosol] | several | - | EC55989_3179 and EC55989_4691 | -
TDSR2: thiol:disulfide reductase (DsbG) | fused thiol:disulfide interchange protein (reduced) [cytosol] + periplasmic disulfide isomerase/thiol-disulphide oxidase (oxidized) [periplasm] → fused thiol:disulfide interchange protein (oxidized) [cytosol] + periplasmic disulfide isomerase/thiol-disulphide oxidase (reduced) [periplasm] | several | - | EC55989_4691 and EC55989_0597 | -
THMDt2pp: thymidine transport in via proton symport (periplasm) | H+ [periplasm] + Thymidine [periplasm] → H+ [cytosol] + Thymidine [cytosol] | several | - | EC55989_2688 or EC55989_3257 | -
THMabcpp: thiamine transport via ABC system (periplasm) | ATP [cytosol] + H2O [cytosol] + Thiamin [periplasm] → ADP [cytosol] + H+ [cytosol] + Phosphate [cytosol] + Thiamin [cytosol] | several | - | EC55989_0066 and EC55989_0065 and EC55989_0064 | -
THYMt3pp: thymine transport out via proton antiport (periplasm) | H+ [periplasm] + Thymine [cytosol] → H+ [cytosol] + Thymine [periplasm] | several | - | - | -
TREptspp: trehalose transport via PEP:Pyr PTS (periplasm) | Phosphoenolpyruvate [cytosol] + Trehalose [periplasm] → Pyruvate [cytosol] + alpha,alpha'-Trehalose 6-phosphate [cytosol] | several | 2.7.1.69 | EC55989_2707 and EC55989_2705 and EC55989_2706 and EC55989_4798 | -
TRPt2rpp: L-tryptophan reversible transport via proton symport (periplasm) | H+ [periplasm] + L-Tryptophan [periplasm] ⇌ H+ [cytosol] + L-Tryptophan [cytosol] | several | - | EC55989_3581 or EC55989_4179 or EC55989_1604 or EC55989_0105 | -
TYRt2rpp: L-tyrosine reversible transport via proton symport (periplasm) | H+ [periplasm] + L-Tyrosine [periplasm] ⇌ H+ [cytosol] + L-Tyrosine [cytosol] | several | - | EC55989_1604 or EC55989_2084 or EC55989_0105 or EC55989_0567 | -
URAt2pp: uracil transport in via proton symport (periplasm) | H+ [periplasm] + Uracil [periplasm] → H+ [cytosol] + Uracil [cytosol] | several | - | EC55989_2782 | -
UREAtpp: Urea transport via facilitate diffusion (periplasm) | Urea [periplasm] ⇌ Urea [cytosol] | several | - | EC55989_4405 | -
URIt2pp: uridine transport in via proton symport (periplasm) | H+ [periplasm] + Uridine [periplasm] → H+ [cytosol] + Uridine [cytosol] | several | - | EC55989_2688 or EC55989_3257 | -
VALabcpp: L-valine transport via ABC system (periplasm) | ATP [cytosol] + H2O [cytosol] + L-Valine [periplasm] → ADP [cytosol] + H+ [cytosol] + Phosphate [cytosol] + L-Valine [cytosol] | several | - | EC55989_3862 and EC55989_3863 and EC55989_3865 and EC55989_3868 and EC55989_3864 | -
VALt2rpp: L-valine reversible transport via proton symport (periplasm) | H+ [periplasm] + L-Valine [periplasm] ⇌ H+ [cytosol] + L-Valine [cytosol] | several | - | EC55989_0410 or (EC55989_2950 and EC55989_2949) | -
XANt2pp: xanthine transport in via proton symport (periplasm) | H+ [periplasm] + Xanthine [periplasm] → H+ [cytosol] + Xanthine [cytosol] | several | - | EC55989_4121 or EC55989_3169 | -
XANtpp: xanthine reversible transport (periplasm) | Xanthine [periplasm] ⇌ Xanthine [cytosol] | several | - | - | -
XTSNt2rpp: Xanthosine transport via proton symport (periplasm) | H+ [periplasm] + Xanthosine [periplasm] ⇌ H+ [cytosol] + Xanthosine [cytosol] | several | - | EC55989_2695 | -
XYLUt2pp: L-xylulose transport in via proton symport (periplasm) | H+ [periplasm] + L-Xylulose [periplasm] → H+ [cytosol] + L-Xylulose [cytosol] | several | - | EC55989_4034 and EC55989_4035 and EC55989_4036 | -
XYLabcpp: D-xylose transport via ABC system (periplasm) | ATP [cytosol] + H2O [cytosol] + D-Xylose [periplasm] → ADP [cytosol] + H+ [cytosol] + Phosphate [cytosol] + D-Xylose [cytosol] | several | - | EC55989_4021 and EC55989_4022 and EC55989_4023 | -
XYLt2pp: D-xylose transport in via proton symport (periplasm) | H+ [periplasm] + D-Xylose [periplasm] → H+ [cytosol] + D-Xylose [cytosol] | several | - | EC55989_4522 | -
HEXt2rpp: hexanoate transport via proton symport, reversible (periplasm) | H+ [periplasm] + Hexanoate (n-C6:0) [periplasm] ⇌ H+ [cytosol] + Hexanoate (n-C6:0) [cytosol] | several | - | - | -
TARTRtpp: Tartrate facilitated transport periplasm | L-tartrate [periplasm] ⇌ L-tartrate [cytosol] | several | - | - | -
TARTRt7pp: Tartrate/succinate antiporter (periplasm) | Succinate [cytosol] + L-tartrate [periplasm] ⇌ Succinate [periplasm] + L-tartrate [cytosol] | several | - | EC55989_3478 | -
SUCCt2_2pp: succinate transport via proton symport (2 H) (periplasm) | 2 H+ [periplasm] + Succinate [periplasm] → 2 H+ [cytosol] + Succinate [cytosol] | several | - | EC55989_3975 | -
CITt7pp: Citrate transport via succinate antiport (periplasm) | Citrate [periplasm] + Succinate [cytosol] → Citrate [cytosol] + Succinate [periplasm] | several | - | EC55989_0604 | -
CITt3pp: citrate transport out via proton antiport (periplasm) | Citrate [cytosol] + H+ [periplasm] → Citrate [periplasm] + H+ [cytosol] | several | - | - | -
SUCCt2_3pp: Succintate transport via proton symport (3 H) (periplasm) | 3 H+ [periplasm] + Succinate [periplasm] → 3 H+ [cytosol] + Succinate [cytosol] | several | - | EC55989_4614 or EC55989_4693 | -
SUCASPtpp: succinate:aspartate antiporter (periplasm) | L-Aspartate [periplasm] + Succinate [cytosol] → L-Aspartate [cytosol] + Succinate [periplasm] | several | - | EC55989_4693 or EC55989_4614 or EC55989_0613 | - Closed in the default model.
SUCCt3pp: succinate transport out via proton antiport (periplasm) | H+ [periplasm] + Succinate [cytosol] → H+ [cytosol] + Succinate [periplasm] | several | - | - | -
SUCFUMtpp: succinate:fumarate antiporter (periplasm) | Fumarate [periplasm] + Succinate [cytosol] → Fumarate [cytosol] + Succinate [periplasm] | several | - | EC55989_4614 or EC55989_0613 or EC55989_4693 | - Closed in the default model.
SUCMALtpp: succinate:malate antiporter (periplasm) | L-Malate [periplasm] + Succinate [cytosol] → L-Malate [cytosol] + Succinate [periplasm] | several | - | EC55989_4693 or EC55989_4614 or EC55989_0613 | - Closed in the default model.
MALt3pp: L-malate transport out via proton antiport (periplasm) | H+ [periplasm] + L-Malate [cytosol] → H+ [cytosol] + L-Malate [periplasm] | several | - | - | -
MALt2_2pp: Malate transport via proton symport (2 H) (periplasm) | 2 H+ [periplasm] + L-Malate [periplasm] → 2 H+ [cytosol] + L-Malate [cytosol] | several | - | EC55989_3975 | -
MALt2_3pp: Malate transport via proton symport (3 H) (periplasm) | 3 H+ [periplasm] + L-Malate [periplasm] → 3 H+ [cytosol] + L-Malate [cytosol] | several | - | EC55989_4614 or EC55989_4693 | -
SUCTARTtpp: succinate:D-tartrate antiporter (periplasm) | Succinate [cytosol] + D-tartrate [periplasm] → Succinate [periplasm] + D-tartrate [cytosol] | several | - | EC55989_4614 | - Closed in the default model.
AIRStpp: Aminoimidazole riboside facilitated transport periplasm | Aminoimidazole-riboside [periplasm] ⇌ Aminoimidazole-riboside [cytosol] | several | - | - | -
CYSIabcpp: L cystine uptake via ABC system periplasm | ATP [cytosol] + L-Cystine [periplasm] + H2O [cytosol] → ADP [cytosol] + L-Cystine [cytosol] + H+ [cytosol] + Phosphate [cytosol] | several | 3.6.3.21 | - | -
4HTHRtrpp: 4-hydroxy-L-threonine transport | 4-Hydroxy-L-threonine [periplasm] + H+ [periplasm] ⇌ 4-Hydroxy-L-threonine [cytosol] + H+ [cytosol] | several | - | EC55989_3533 | -
DXYLUDtpp: 1-deoxy-d-xyluose transport | 1-deoxy-D-xylulose [periplasm] + H+ [periplasm] → 1-deoxy-D-xylulose [cytosol] + H+ [cytosol] | several | - | - | -
DRIBtpp: deoxy D ribose transport via proton symport periplasm | 2-Deoxy-D-ribose [periplasm] + H+ [periplasm] ⇌ 2-Deoxy-D-ribose [cytosol] + H+ [cytosol] | several | - | EC55989_4932 | -
OAAt2_2pp: Oxaloacetate transport via proton symport 2 H  periplasm | 2 H+ [periplasm] + Oxaloacetate [periplasm] → 2 H+ [cytosol] + Oxaloacetate [cytosol] | several | - | EC55989_3975 | -
4HOXPACt2pp: 4 hydroxyphenylacetate transport in via proton symport periplasm | 4-Hydroxyphenylacetate [periplasm] + H+ [periplasm] → 4-Hydroxyphenylacetate [cytosol] + H+ [cytosol] | several | - | EC55989_4444 | -
MMETt2pp: S-methylmethionine permease (periplasm) | H+ [periplasm] + S-Methyl-L-methionine [periplasm] → H+ [cytosol] + S-Methyl-L-methionine [cytosol] | several | - | - | -
BUTt2rpp: Butyrate transport via proton symport; reversible (periplasm) | Butyrate (n-C4:0) [periplasm] + H+ [periplasm] ⇌ Butyrate (n-C4:0) [cytosol] + H+ [cytosol] | several | - | - | -
ALLabcpp: D-allose transport via ABC system (periplasm) | D-Allose [periplasm] + ATP [cytosol] + H2O [cytosol] → ADP [cytosol] + D-Allose [cytosol] + H+ [cytosol] + Phosphate [cytosol] | several | - | - | -
ACACt2pp: acetoacetate transport via proton symport  (periplasm) | Acetoacetate [periplasm] + H+ [periplasm] ⇌ Acetoacetate [cytosol] + H+ [cytosol] | several | - | - | -
CLBptspp: cellobiose transport via PEPPyr periplasm | Cellobiose [periplasm] + Phosphoenolpyruvate [cytosol] → Cellobiose 6 phosphate [cytosol] + Pyruvate [cytosol] | several | - | EC55989_1670 and EC55989_1671 and EC55989_1672 | -
SALCptspp: Salicin transport via PEPPyr periplasm | Phosphoenolpyruvate [cytosol] + Salicin [periplasm] → Pyruvate [cytosol] + Salicin 6 phosphate [cytosol] | several | - | EC55989_1670 and EC55989_1671 and EC55989_1672 | -
ACGALptspp: N-Acetyl-D-galactosamine transport via PEP:Pyr PTS  (periplasm) | N-Acetyl-D-galactosamine [periplasm] + Phosphoenolpyruvate [cytosol] → N Acetyl D galactosamine 6 phosphate [cytosol] + Pyruvate [cytosol] | several | - | EC55989_3551 and EC55989_3552 and EC55989_3553 and EC55989_3554 and EC55989_3555 | -
ARBabcpp: L-arabinose transport via ABC system (periplasm) | L-Arabinose [periplasm] + ATP [cytosol] + H2O [cytosol] → ADP [cytosol] + L-Arabinose [cytosol] + H+ [cytosol] + Phosphate [cytosol] | several | 3.6.3.17 | EC55989_2077 and EC55989_2076 and EC55989_2075 | -
ARBt2rpp: L-arabinose transport via proton symport (periplasm) | L-Arabinose [periplasm] + H+ [periplasm] ⇌ L-Arabinose [cytosol] + H+ [cytosol] | several | - | EC55989_3118 | -
ARBt3ipp: L-arabinose transport via proton antiport (periplasm) | L-Arabinose [cytosol] + H+ [periplasm] → L-Arabinose [periplasm] + H+ [cytosol] | several | - | EC55989_1663 | -
CADVtpp: Lysine/Cadaverine antiporter (periplasm) | 1,5-Diaminopentane [cytosol] + H+ [periplasm] + L-Lysine [periplasm] → 1,5-Diaminopentane [periplasm] + H+ [cytosol] + L-Lysine [cytosol] | several | - | EC55989_4625 | -
LYSt3pp: L-lysine transport out via proton antiport (cytoplasm to periplasm) | H+ [periplasm] + L-Lysine [cytosol] → H+ [cytosol] + L-Lysine [periplasm] | several | - | EC55989_3211 | -
LYSabcpp: L-lysine transport via ABC system (periplasm) | ATP [cytosol] + H2O [cytosol] + L-Lysine [periplasm] → ADP [cytosol] + H+ [cytosol] + L-Lysine [cytosol] + Phosphate [cytosol] | several | 3.6.3.21 | EC55989_2554 and EC55989_2551 and EC55989_2550 and EC55989_2552 | -
LYSt2pp: L-lysine transport in via proton symport (periplasm) | H+ [periplasm] + L-Lysine [periplasm] → H+ [cytosol] + L-Lysine [cytosol] | several | - | EC55989_2409 | -
CRNDabcpp: D-carnitine transport via ABC system (periplasm) | ATP [cytosol] + D-Carnitine [periplasm] + H2O [cytosol] → ADP [cytosol] + D-Carnitine [cytosol] + H+ [cytosol] + Phosphate [cytosol] | several | - | EC55989_2945 and EC55989_2946 and EC55989_2947 | -
CRNDt2rpp: D-carnitine outward transport (H+ antiport) | D-Carnitine [periplasm] + H+ [periplasm] ⇌ D-Carnitine [cytosol] + H+ [cytosol] | several | - | EC55989_4601 | -
CRNt8pp: L-carnitine/D-carnitine antiporter (periplasm) | D-Carnitine [cytosol] + L-Carnitine [periplasm] → D-Carnitine [periplasm] + L-Carnitine [cytosol] | several | - | EC55989_0040 | -
CYSabc2pp: L-cysteine export via ABC system (cytoplasm to periplasm) | ATP [cytosol] + L-Cysteine [cytosol] + H2O [cytosol] → ADP [cytosol] + L-Cysteine [periplasm] + H+ [cytosol] + Phosphate [cytosol] | several | 3.6.3.21 | EC55989_0931 and EC55989_0932 | -
CYSabcpp: L-cysteine uptake via ABC system (periplasm) | ATP [cytosol] + L-Cysteine [periplasm] + H2O [cytosol] → ADP [cytosol] + L-Cysteine [cytosol] + H+ [cytosol] + Phosphate [cytosol] | several | 3.6.3.21 | - | -
CYStpp: L-cysteine export via facilitated transport | L-Cysteine [cytosol] → L-Cysteine [periplasm] | several | - | EC55989_2867 or EC55989_1674 | -
FORt2pp: formate transport via proton symport (uptake only, periplasm) | Formate [periplasm] + H+ [periplasm] → Formate [cytosol] + H+ [cytosol] | several | - | EC55989_0949 or EC55989_2777 | -
FORtppi: formate transport via diffusion (cytoplasm to periplasm) | Formate [cytosol] → Formate [periplasm] | several | - | EC55989_0949 or EC55989_2777 | -
GTHRDabc2pp: glutathione export via ABC system (cytoplasm to periplasm) | ATP [cytosol] + Reduced glutathione [cytosol] + H2O [cytosol] → ADP [cytosol] + Reduced glutathione [periplasm] + H+ [cytosol] + Phosphate [cytosol] | several | - | EC55989_0931 and EC55989_0932 | -
GTHRDabcpp: Reduced glutathione via ABC system (periplasm) | ATP [cytosol] + Reduced glutathione [periplasm] + H2O [cytosol] → ADP [cytosol] + Reduced glutathione [cytosol] + H+ [cytosol] + Phosphate [cytosol] | several | - | EC55989_0874 and EC55989_0875 and EC55989_0876 and EC55989_0877 | -
INDOLEt2rpp: Indole transport via proton symport, reversible (periplasm) | H+ [periplasm] + Indole [periplasm] ⇌ H+ [cytosol] + Indole [cytosol] | several | - | EC55989_3581 | -
INDOLEt2pp: Indole transport via proton symport; irreversible (periplasm) | H+ [cytosol] + Indole [cytosol] → H+ [periplasm] + Indole [periplasm] | several | - | EC55989_0476 | -
LCTSt3ipp: Lactose transport via proton aniport (periplasm) | H+ [periplasm] + Lactose [cytosol] → H+ [cytosol] + Lactose [periplasm] | several | - | EC55989_2423 or EC55989_0068 or EC55989_1663 | -
LCTStpp: Lactose transport via proton symport (periplasm) | H+ [periplasm] + Lactose [periplasm] ⇌ H+ [cytosol] + Lactose [cytosol] | several | - | EC55989_0350 | -
MELIBt2pp: melibiose transport in via symport (periplasm) | H+ [periplasm] + Melibiose [periplasm] → H+ [cytosol] + Melibiose [cytosol] | several | - | EC55989_4611 | -
MELIBt3ipp: melibiose transport in via antiport (periplasm) | H+ [periplasm] + Melibiose [cytosol] → H+ [cytosol] + Melibiose [periplasm] | several | - | EC55989_1663 | -
SPMDabcpp: spermidine transport via ABC system (periplasm) | ATP [cytosol] + H2O [cytosol] + Spermidine [periplasm] → ADP [cytosol] + H+ [cytosol] + Phosphate [cytosol] + Spermidine [cytosol] | several | 3.6.3.31 | (EC55989_1238 and EC55989_1237 and EC55989_1236 and EC55989_1235) or (EC55989_1572 and EC55989_1573 and EC55989_1574 and EC55989_1575) | -
SPMDt3pp: spermidine transport out via proton antiport (periplasm) | H+ [periplasm] + Spermidine [cytosol] → H+ [cytosol] + Spermidine [periplasm] | several | - | EC55989_1764 and EC55989_1765 | -
THRabcpp: L-threonine transport via ABC system (periplasm) | ATP [cytosol] + H2O [cytosol] + L-Threonine [periplasm] → ADP [cytosol] + H+ [cytosol] + Phosphate [cytosol] + L-Threonine [cytosol] | several | - | EC55989_3862 and EC55989_3863 and EC55989_3865 and EC55989_3868 and EC55989_3864 | -
THRt2pp: L-threonine efflux transport via proton antiport (periplasm) | H+ [periplasm] + L-Threonine [cytosol] → H+ [cytosol] + L-Threonine [periplasm] | several | - | EC55989_0857 or EC55989_4300 | -
THRt2rpp: L-threonine reversible transport via proton symport (periplasm) | H+ [periplasm] + L-Threonine [periplasm] ⇌ H+ [cytosol] + L-Threonine [cytosol] | several | - | EC55989_3533 | -
THRt4pp: L-threonine  via sodium symport (periplasm) | Sodium [periplasm] + L-Threonine [periplasm] → Sodium [cytosol] + L-Threonine [cytosol] | several | - | EC55989_3503 | -
DARBt3ipp: D-arabinose transport via proton antiport (periplasm) | D-Arabinose [cytosol] + H+ [periplasm] → D-Arabinose [periplasm] + H+ [cytosol] | several | - | EC55989_1663 | -
DARBt2rpp: D-arabinose transport via proton symport (periplasm) | D-Arabinose [periplasm] + H+ [periplasm] ⇌ D-Arabinose [cytosol] + H+ [cytosol] | several | - | EC55989_3118 | -
DARBabcpp: D-arabinose transport via ABC system (periplasm) | D-Arabinose [periplasm] + ATP [cytosol] + H2O [cytosol] → ADP [cytosol] + D-Arabinose [cytosol] + H+ [cytosol] + Phosphate [cytosol] | several | - | EC55989_2077 and EC55989_2076 and EC55989_2075 | -